AGORA2 Salmonella enterica subsp enterica serovar Agona str 08 A 05: Ubiquinone and other terpenoid-quinone biosynthesis
Organism: Salmonella enterica subsp enterica serovar Agona str 08 A 05
24 reactions and 18 genes.

1. oxidoreductase, EC 1.14.13.-
   2-Octaprenyl-3-methyl-6-methoxy-1,4-benzoquinone + NADPH + O2 -> H2O + NADP+ + 2-Octaprenyl-3-methyl-5-hydroxy-6-methoxy-1,4-benzoquinone  (cytosol)
   Genes: 1265637.3.649_16.peg
   MetaNetX MNXR60025

2. 3-demethylubiquinone-9 3-o-methyltransferase, EC 2.1.1.64
   S-Adenosyl-L-methionine + 2-Octaprenyl-3-methyl-5-hydroxy-6-methoxy-1,4-benzoquinone <-> S-Adenosyl-L-homocysteine + Ubiquinone-8  (cytosol)
   Genes: 1265637.3.2742_11.peg or 1265637.3.2742_11.peg or 1265637.3.4396_11.peg or 1265637.3.4396_11.peg
   MetaNetX MNXR85363

3. S-adenosylmethione:2-demthylmenaquinone methyltransferase (menaquinone 8)
   2-Demethylmenaquinone 8 + S-Adenosyl-L-methionine <-> S-Adenosyl-L-homocysteine + H+ + Menaquinone 8  (cytosol)
   Genes: 1265637.3.3909.peg
   MetaNetX MNXR68360

4. S-adenosylmethione:2-demthylmenaquinole methyltransferase (menaquinone 8), EC 2.1.1.163
   2-Demethylmenaquinol 8 + S-Adenosyl-L-methionine -> S-Adenosyl-L-homocysteine + H+ + Menaquinol 8  (cytosol)
   MetaNetX MNXR710

5. Chorismate pyruvate lyase, EC 4.1.3.40
   chorismate -> 4-hydroxybenzoate + Pyruvate  (cytosol)
   Genes: 1265637.3.3747_1.peg
   MetaNetX MNXR1161

6. Hydroxybenzoate octaprenyltransferase, EC 2.5.1.39
   4-hydroxybenzoate + all-trans-Octaprenyl diphosphate -> 3-Octaprenyl-4-hydroxybenzoate + Diphosphate  (cytosol)
   Genes: 1265637.3.3748_4.peg
   MetaNetX MNXR55621

7. Octaprenyl-hydroxybenzoate decarboxylase, EC 4.1.1.-
   3-Octaprenyl-4-hydroxybenzoate + H+ -> 2-Octaprenylphenol + CO2  (cytosol)
   Genes: 1265637.3.3901_6.peg
   MetaNetX MNXR3978

8. R04987, EC 1.14.13.-
   2-Octaprenylphenol + H+ + NADPH + O2 -> 2-Octaprenyl-6-hydroxyphenol + H2O + NADP+  (cytosol)
   Genes: 1265637.3.912.peg
   MetaNetX MNXR15867

9. 2-octaprenyl-6-hydroxyphenol methylase, EC 2.1.1.222, 2.1.1.64
   2-Octaprenyl-6-hydroxyphenol + S-Adenosyl-L-methionine -> 2-Octaprenyl-6-methoxyphenol + S-Adenosyl-L-homocysteine + H+  (cytosol)
   Genes: 1265637.3.2742_11.peg or 1265637.3.2742_11.peg or 1265637.3.4396_11.peg or 1265637.3.4396_11.peg
   MetaNetX MNXR3953

10. 2-octaprenyl-6-methoxyphenol hydroxylase, EC 1.14.13.-
   2-Octaprenyl-6-methoxyphenol + O2 -> 2-Octaprenyl-6-methoxy-1,4-benzoquinone + H2O  (cytosol)
   Genes: 1265637.3.914.peg
   MetaNetX MNXR80794

11. 2-octaprenyl-6-methoxyphenol hydroxylase (anaerobic), EC 1.14.13.-
   2-Octaprenyl-6-methoxyphenol + 2 ATP + 3 H2O + NAD+ -> 2-Octaprenyl-6-methoxy-1,4-benzoquinol + 2 ADP + 3 H+ + NADH + 2 phosphate  (cytosol)

12. 2-Octaprenyl-6-methoxy-benzoquinol methylase, EC 2.1.1.201
   2-Octaprenyl-6-methoxy-1,4-benzoquinol + S-Adenosyl-L-methionine -> 2-Octaprenyl-3-methyl-6-methoxy- 1,4-benzoquinol + S-Adenosyl-L-homocysteine + H+  (cytosol)
   MetaNetX MNXR69584

13. 2-Octaprenyl-3-methyl-6-methoxy-1,4-benzoquinol hydroxylase (anaerobic), EC 1.14.13.-
   2-Octaprenyl-3-methyl-6-methoxy- 1,4-benzoquinol + 2 ATP + 3 H2O + NAD+ -> 2-Octaprenyl-3-methyl-5-hydroxy-6-methoxy-1,4-benzoquinol + 2 ADP + 3 H+ + NADH + 2 phosphate  (cytosol)
   MetaNetX MNXR69587

14. 3-Dimethylubiquinonol 3-methyltransferase, EC 2.1.1.64
   2-Octaprenyl-3-methyl-5-hydroxy-6-methoxy-1,4-benzoquinol + S-Adenosyl-L-methionine -> S-Adenosyl-L-homocysteine + H+ + Ubiquinol-8  (cytosol)
   MetaNetX MNXR1632

15. 2-Octaprenylphenol hydroxylase (anaerobic)
   2-Octaprenylphenol + 2 ATP + 3 H2O + NAD+ -> 2-Octaprenyl-6-hydroxyphenol + 2 ADP + 3 H+ + NADH + 2 phosphate  (cytosol)
   MetaNetX MNXR3981

16. isochorismate synthase, EC 5.4.99.6
   chorismate <-> Isochorismate  (cytosol)
   Genes: 1265637.3.108.peg
   MetaNetX MNXR3070

17. 2-succinyl-5-enolpyruvyl-6-hydroxy-3-cyclohexene-1-carboxylic-acid synthase, EC 2.2.1.9
   2-Oxoglutarate + H+ + Isochorismate -> 2-Succinyl-5-enolpyruvyl-6-hydroxy-3-cyclohexene-1-carboxylate + CO2  (cytosol)
   Genes: 1265637.3.107.peg
   MetaNetX MNXR57284

18. 2-succinyl-6-hydroxy-2,4-cyclohexadiene-1-carboxylate synthase, EC 4.2.99.20
   2-Succinyl-5-enolpyruvyl-6-hydroxy-3-cyclohexene-1-carboxylate -> 2-Succinyl-6-hydroxy-2,4-cyclohexadiene-1-carboxylate + Pyruvate  (cytosol)
   Genes: 1265637.3.106.peg
   MetaNetX MNXR57288

19. O-succinylbenzoate-CoA synthase, EC 4.2.1.-
   2-Succinyl-6-hydroxy-2,4-cyclohexadiene-1-carboxylate -> H2O + o-Succinylbenzoate  (cytosol)
   Genes: 1265637.3.104.peg
   MetaNetX MNXR4945

20. o-succinylbenzoate-CoA ligase, EC 6.2.1.26
   ATP + CoA + o-Succinylbenzoate -> AMP + Diphosphate + O-Succinylbenzoyl-CoA  (cytosol)
   Genes: 1265637.3.103.peg
   MetaNetX MNXR4944

21. 1,4-dihydroxy-2-naphthoyl-CoA synthase
   H+ + O-Succinylbenzoyl-CoA -> 1,4-Dihydroxy-2-naphthoyl-CoA + H2O  (cytosol)
   Genes: SA08_RS07570

22. 1,4-dihydroxy-2-naphthoyl-CoA hydrolase
   1,4-Dihydroxy-2-naphthoyl-CoA + H2O -> CoA + 1,4-Dihydroxy-2-naphthoate + H+  (cytosol)
   Genes: 1265637.3.1321.peg

23. 1,4-dihydroxy-2-naphthoate octaprenyltransferase
   1,4-Dihydroxy-2-naphthoate + all-trans-Octaprenyl diphosphate -> 2-Demethylmenaquinone 8 + CO2 + H+ + Diphosphate  (cytosol)
   Genes: 1265637.3.3847.peg

24. naphthoate synthase, EC 4.1.3.36
   O-Succinylbenzoyl-CoA -> CoA + 1,4-Dihydroxy-2-naphthoate  (cytosol)
   Genes: 1265637.3.105.peg
   MetaNetX MNXR3857